One subsystem of Lactobacillus gasseri strain 494_LGAS (Tjmoutinho/Lactobacillus), a genome-scale metabolic model of Lactobacillus gasseri: 4 reactions and 10 genes.
The model file names no subsystems; reactions are grouped by the subsystem or pathway that their identifiers have in BiGG, VMH, KEGG or MetaCyc, so a group may be only a fragment of its pathway.

reaction | equation | compartment | EC | gene rule | PMID
Methylthioadenosine methylthioribohydrolase | H2O + 5-Methylthioadenosine <=> Adenine + 5-Methylthio-D-ribose | cytosol | 3.2.2.16, 3.2.2.9 | 1596__SBML_DOT!SBML_DOT__peg_._1822 and 1596__SBML_DOT!SBML_DOT__peg_._1822 | -
S-Adenosyl-L-homocysteine homocysteinylribohydrolase | H2O + S-Adenosyl-homocysteine <=> Adenine + S-Ribosylhomocysteine | cytosol | 3.2.2.9 | 1596__SBML_DOT!SBML_DOT__peg_._1822 and 1596__SBML_DOT!SBML_DOT__peg_._1822 | -
ATP:L-methionine S-adenosyltransferase | H2O + ATP + L-Methionine => Phosphate + PPi + S-Adenosyl-L-methionine + H+ | cytosol | 2.5.1.6 | 1596__SBML_DOT!SBML_DOT__peg_._1429 | -
3-Mercaptolactate:NAD+ oxidoreductase | NAD + 3-Mercaptolactate <=> NADH + H+ + Mercaptopyruvate | cytosol | 1.1.1.27 | 1596__SBML_DOT!SBML_DOT__peg_._1138 or 1596__SBML_DOT!SBML_DOT__peg_._1287 or 1596__SBML_DOT!SBML_DOT__peg_._1740 or 1596__SBML_DOT!SBML_DOT__peg_._2495 or 1596__SBML_DOT!SBML_DOT__peg_._2594 or 1596__SBML_DOT!SBML_DOT__peg_._2785 or 1596__SBML_DOT!SBML_DOT__peg_._3232 or 1596__SBML_DOT!SBML_DOT__peg_._690 | -

Subsystem: Cysteine and methionine metabolism